One subsystem of Path2Models BMID000000142492, a genome-scale metabolic model of Mycobacterium smegmatis (strain ATCC 700084 / mc(2)155): 19 reactions and 24 genes.
The model assigns no subsystems; reactions are grouped by the KEGG pathway of their KEGG reaction, so a group may be only a fragment of its pathway. Arrows are two-way because the pipeline did not curate directions.

reaction | equation | compartment | EC | gene rule | PMID
D-fructose-1,6-bisphosphate D-glyceraldehyde-3-phosphate-lyase (glycerone-phosphate-forming) | D-fructofuranose 1,6-bisphosphate(4-) <=> D-glyceraldehyde 3-phosphate + glycerone phosphate | intracellular | 4.1.2.13 | MSMEI_0736 or MSMEI_1336 or MSMEI_3427 | -
D-glyceraldehyde-3-phosphate aldose-ketose-isomerase | glycerone phosphate <=> D-glyceraldehyde 3-phosphate | intracellular | 5.3.1.1 | MSMEI_3008 or MSMEI_6603 | -
D-Fructose 1-phosphate D-glyceraldehyde-3-phosphate-lyase | D-glyceraldehyde + glycerone phosphate <=> D-fructofuranose 1-phosphate(2-) | intracellular | 4.1.2.13 | MSMEI_0736 or MSMEI_1336 or MSMEI_3427 | -
Protein-N(pai)-phosphohistidine:sugar N(pai)-phosphotransferase | 2 H(+) + Protein histidine + D-fructofuranose 1-phosphate(2-) <=> beta-D-fructofuranose + Protein N(pi)-phospho-L-histidine | intracellular | 2.7.1.69 | MSMEI_0083 or MSMEI_2073 | -
D-Glucitol:NAD+ 2-oxidoreductase | H(+) + NADH(2-) + beta-D-fructofuranose <=> D-glucitol + NAD(+) | intracellular | 1.1.1.12, 1.1.1.14, 1.1.1.15, 1.1.1.9 | MSMEI_3521 | -
D-Mannitol:NAD+ 2-oxidoreductase | H(+) + NADH(2-) + beta-D-fructofuranose <=> D-mannitol + NAD(+) | intracellular | 1.1.1.11, 1.1.1.67 | MSMEI_5426 | -
GDP-D-mannose:NAD+ 6-oxidoreductase | H2O + 2 NAD(+) + GDP-alpha-D-mannose <=> 3 H(+) + 2 NADH(2-) + GDP-D-mannuronate | intracellular | 1.1.1.132 | MSMEI_5797 | -
alpha-D-Glucose aldose-ketose-isomerase | alpha-D-glucose <=> beta-D-fructofuranose | intracellular | 5.3.1.5 | MSMEI_5861 | -
ATP:D-fructose 6-phosphotransferase | H(+) + ADP + beta-D-fructofuranose 6-phosphate(2-) <=> beta-D-fructofuranose + ATP | intracellular | 2.7.1.1, 2.7.1.4 | MSMEI_5427 | -
ATP:D-fructose 1-phosphotransferase | H(+) + ADP + D-fructofuranose 1-phosphate(2-) <=> beta-D-fructofuranose + ATP | intracellular | 2.7.1.3 | MSMEI_0083 or MSMEI_2073 | -
ATP:D-fructose-1-phosphate 6-phosphotransferase | H(+) + D-fructofuranose 1,6-bisphosphate(4-) + ADP <=> ATP + D-fructofuranose 1-phosphate(2-) | intracellular | 2.7.1.56 | MSMEI_0084 or MSMEI_1339 or MSMEI_6638 | -
ATP:D-fructose-6-phosphate 1-phosphotransferase | H(+) + D-fructofuranose 1,6-bisphosphate(4-) + ADP <=> ATP + beta-D-fructofuranose 6-phosphate(2-) | intracellular | 2.7.1.11 | MSMEI_2306 or MSMEI_3857 or MSMEI_5101 | -
D-Fructose-1,6-bisphosphate 1-phosphohydrolase | H2O + D-fructofuranose 1,6-bisphosphate(4-) <=> beta-D-fructofuranose 6-phosphate(2-) + phosphate | intracellular | 3.1.3.11 | MSMEI_5101 or MSMEI_2306 or MSMEI_3857 | -
D-mannose-6-phosphate aldose-ketose-isomerase | beta-D-fructofuranose 6-phosphate(2-) <=> D-mannopyranose 6-phosphate(2-) | intracellular | 5.3.1.8 | MSMEI_1332 or MSMEI_1794 | -
D-mannose 6-phosphate 1,6-phosphomutase | alpha-D-mannose 1-phosphate(2-) <=> D-mannopyranose 6-phosphate(2-) | intracellular | 5.4.2.8 | MSMEI_1655 or MSMEI_1792 | -
diphosphate:D-fructose-6-phosphate 1-phosphotransferase | H(+) + D-fructofuranose 1,6-bisphosphate(4-) + phosphate <=> diphosphate(3-) + beta-D-fructofuranose 6-phosphate(2-) | intracellular | 2.7.1.90 | MSMEI_2306 or MSMEI_3857 or MSMEI_5101 | -
GTP:alpha-D-mannose-1-phosphate guanylyltransferase | H(+) + GTP + alpha-D-mannose 1-phosphate(2-) <=> diphosphate(3-) + GDP-alpha-D-mannose | intracellular | 2.7.7.13 | MSMEI_1784 | -
GDP:D-mannose-1-phosphate guanylyltransferase | H(+) + GDP-alpha-D-mannose + phosphate <=> H(+) + GDP(2-) + alpha-D-mannose 1-phosphate(2-) | intracellular | 2.7.7.22 | MSMEI_1784 | -
ATP:L-rhamnulose 1-phosphotransferase | H(+) + L-rhamnulose 1-phosphate(2-) + ADP <=> L-rhamnulose + ATP | intracellular | 2.7.1.5 | MSMEI_0575 | -

Genes: MSMEI_0736, MSMEI_1336, MSMEI_3427, MSMEI_3008, MSMEI_6603, MSMEI_2306, MSMEI_3857, MSMEI_5101, MSMEI_0083, MSMEI_2073, MSMEI_3521, MSMEI_5861, MSMEI_5426, MSMEI_5427, MSMEI_1332, MSMEI_1794, MSMEI_1655, MSMEI_1792, MSMEI_1784, MSMEI_0084, MSMEI_1339, MSMEI_6638, MSMEI_0575, MSMEI_5797

Subsystem: Fructose and mannose metabolism